PlantCoreMetabolism v1.3.0 (cropsinsilico/tissue-specific-FBA-models): genome-scale metabolic model of an organism or community that the file does not name
File Soy_root_model_GA.sbml in the GitHub repository cropsinsilico/tissue-specific-FBA-models.

The model has 893 reactions, 862 metabolites and 2098 genes. Metabolites by compartment: plastid 315, cytoplasm 252, mitochondrion 124, biomass 56, peroxisome 46, vacuole 39, extracellular 14, endoplasmic reticulum 6, mitochondrion innermembrane interacting with cristal space 4, mitochondrion innermembrane interacting with inter membrane space 4, thylakoid 1, mitochondrial intermembrane space 1.

Subsystems (reactions, genes):
- Reactions with no subsystem: 392, 213
- fattyacidbiosynthesis: 60, 51
- biosynthesisofphenolics: 24, 88
- gluconeogenesis: 23, 128
- TCAcyclevariationIV: 23, 93
- tRNAchargingpathway: 20, 6
- glycolysisI: 20, 130
- glycolysisIV(plantcytosol): 18, 128
- Calvin-Benson-Basshamcycle: 18, 78
- TCAcyclevariationIII(eukaryotic): 17, 63
- Exchange and demand reactions: 16, 0
- formaldehydeassimilationIII(dihydroxyacetonecycle): 16, 81
- Rubiscoshunt: 14, 90
- formylTHFbiosynthesisI: 13, 48
- glyoxylatecycle: 12, 38
- formylTHFbiosynthesisII: 12, 43
- folatetransformations: 11, 41
- histidinebiosynthesis: 10, 24
- superpathwayofglyoxylatecycle: 9, 39
- guanosinenucleotidesless thanigreater thandenovoless than/igreater thanbiosynthesis: 9, 15
- sucrosedegradationIII: 9, 62
- photorespiration: 9, 34
- lysinebiosynthesisVI: 8, 26
- aerobicrespiration--electrondonorII: 8, 122
- purinedegradationII(anaerobic): 8, 33
- aspartatedegradationII: 8, 26
- argininebiosynthesisII(acetylcycle): 7, 22
- aerobicrespiration--electrondonorIII: 7, 105
- leucinebiosynthesis: 7, 30
- chorismatebiosynthesis: 7, 21
- adenosinenucleotidesless thanigreater thandenovoless than/igreater thanbiosynthesis: 7, 28
- ascorbateglutathionecycle: 7, 43
- chlorophyllcycle: 7, 13
- tryptophanbiosynthesis: 6, 21
- starchbiosynthesis: 6, 47
- isoleucinebiosynthesisI(fromthreonine): 6, 4
- pentosephosphatepathway(non-oxidativebranch): 6, 29
- valinedegradationI: 6, 11
- citrullinebiosynthesis: 6, 15
- argininedegradationVI(arginase2pathway): 6, 6
- leucinedegradationI: 6, 29
- pentosephosphatepathway(oxidativebranch): 6, 16
- prolinebiosynthesisII(fromarginine): 6, 5
- Phosphatidylglycerolbiosynthesis: 6, 16
- argininebiosynthesisIII: 5, 16
- isoleucinebiosynthesisIV: 5, 2
- 5-aminoimidazoleribonucleotidebiosynthesisII: 5, 12
- ureacycle: 5, 24
- pyrimidineribonucleotidesinterconversion: 5, 12
- tyrosinedegradationI: 5, 9
- inosine-5'-phosphatebiosynthesisII: 5, 9
- nitratereductionII(assimilatory): 5, 22
- C4photosyntheticcarbonassimilationcycle: 5, 33
- isoleucinedegradationI: 5, 8
- oxidativeethanoldegradationI: 5, 23
- GDP-glucosebiosynthesis: 5, 11
- sucrosebiosynthesis: 5, 33
- starchdegradation: 5, 28
- prolinebiosynthesisIII: 5, 2
- prolinebiosynthesisI: 5, 10
- valinebiosynthesis: 5, 15
- ammoniaassimilationcycleII: 5, 22
- oxidativeethanoldegradationIII: 5, 23
- antheraxanthinandviolaxanthinbiosynthesis: 4, 17
- xanthophyllcycle: 4, 17
- cholinebiosynthesisI: 4, 36
- NAD/NADHphosphorylationanddephosphorylation: 4, 88
- alaninedegradationII(toD-lactate): 4, 14
- glutamatedegradationIV: 4, 19
- colanicacidbuildingblocksbiosynthesis: 4, 37
- GDP-mannosebiosynthesisI: 4, 21
- GDP-mannosebiosynthesisII: 4, 21
- β-alaninebiosynthesisII: 4, 0
- cysteinebiosynthesisI: 4, 31
- pentosephosphatepathway(partial): 4, 9
- inosine-5'-phosphatebiosynthesisI: 4, 7
- nitratereductionVI(assimilatory): 4, 16
- homoserinebiosynthesis: 4, 11
- argininedegradationI(arginasepathway): 4, 4
- uridine-5'-phosphatebiosynthesis: 4, 14
- purinedegradationIII(anaerobic): 4, 14
- glycogendegradationI: 4, 11
- glucoseandglucose-1-phosphatedegradation: 4, 11
- argininebiosynthesisIV: 4, 11
- folatepolyglutamylationI: 4, 22
- glutamatedegradationII: 4, 14
- ornithinebiosynthesis: 3, 8
- phosphatidylcholinebiosynthesisII: 3, 18
- alaninebiosynthesisII: 3, 6
- serinebiosynthesis: 3, 11
- tyrosinebiosynthesisII: 3, 24
- fattyacidbiosynthesisinitiationI: 3, 26
- removalofsuperoxideradicals: 3, 17
- salvagepathwaysofpurinenucleosidesII(plant): 3, 15
- methioninebiosynthesisI: 3, 3
- cyanatedegradation: 3, 0
- lysinedegradationII: 3, 0
- argininebiosynthesisI: 3, 11
- phenylalaninebiosynthesisII: 3, 27
- sulfatereductionII(assimilatory): 3, 6
- glutathioneredoxreactionsI: 3, 14
- formaldehydeoxidationV(tetrahydrofolatepathway): 3, 11
- galactosedegradationII: 3, 33
- UDP-D-glucuronatebiosynthesis(fromless thanigreater thanmyoless than/igreater than-inositol): 3, 12
- tetrahydrofolatebiosynthesisI: 3, 17
- glycinebiosynthesisI: 3, 19
- photosynthesislightreactions: 3, 32
- glutaminebiosynthesis: 3, 14
- tyrosinebiosynthesisI: 3, 10
- methioninebiosynthesisII: 3, 8
- NADHtocytochromeless thanigreater thanbdless than/igreater thanoxidaseelectrontransfer: 2, 84
- NADHtocytochromeless thanigreater thanboless than/igreater thanoxidaseelectrontransfer: 2, 84
- methylerythritolphosphatepathway: 2, 2
- glycogenbiosynthesisI(fromADP-D-Glucose): 2, 30
- less thanigreater thanmyoless than/igreater than-inositolbiosynthesis: 2, 10
- 4-aminobutyratedegradationI: 2, 9
- CDP-diacylglycerolbiosynthesisII: 2, 1
- GDP-mannosemetabolism: 2, 13
- ascorbatebiosynthesisI(L-galactosepathway): 2, 13
- salvagepathwaysofpyrimidineribonucleotides: 2, 4
- purinedegradationI(aerobic): 2, 9
- methioninedegradationI(tohomocysteine): 2, 16
- less thanigreater thanSless than/igreater than-adenosyl-L-methioninecycle: 2, 16
- coniferinmetabolism: 2, 10
- formateoxidationtoCOless thansubgreater than2less than/subgreater than: 2, 3
- glycogendegradationII: 2, 9
- isoleucinedegradationII: 2, 2
- citrulline-nitricoxidecycle: 2, 8
- tyrosinebiosynthesisIII: 2, 16
- andglyoxylatebypass: 2, 0
- TCA cycle I (prokaryotic): 2, 0
- pyruvatedehydrogenase: 2, 0
- superpathwayofglycolysis: 2, 0
- pyruvatefermentationtoacetateII: 2, 0
- UDP-D-xylosebiosynthesis: 2, 32
- CDP-diacylglycerolbiosynthesisI: 2, 30
- glutathioneredoxreactionsII: 2, 7
- sorbitolbiosynthesisI: 2, 8
- triacylglycerolbiosynthesis: 2, 56
- threoninebiosynthesisfromhomoserine: 2, 5
- citrullinedegradation: 2, 3
- trehalosedegradationII(trehalase): 2, 2
- glycolysisIII: 2, 2
- trehalosedegradationV: 2, 2
- leucinedegradationIII: 2, 12
- valinedegradationII: 2, 2
- acetateconversiontoacetyl-CoA: 2, 14
- phosphatidylethanolaminebiosynthesisII: 2, 12
- homocysteineandcysteineinterconversion: 2, 3
- Lysophosphatidylcholinebiosynthesis: 2, 31
- monogalactosyldiacylglycerolbiosynthesis: 2, 16
- phosphatidylcholinebiosynthesisIV: 1, 3
- mevalonatepathway: 1, 4
- polyhydroxybutyratebiosynthesis: 1, 4
- glycinebiosynthesisIII: 1, 14
- fructandegradation: 1, 5
- glycolateandglyoxylatedegradationII: 1, 3
- ureadegradationII: 1, 3
- tetrapyrrolebiosynthesisI: 1, 0
- hypoglycinbiosynthesis: 1, 2
- mannitoldegradationII: 1, 4
- D-mannosedegradation: 1, 4
- vitaminEbiosynthesis: 1, 3
- argininedegradationVII(arginase3pathway): 1, 4
- prolinedegradationII: 1, 5
- uratebiosynthesis: 1, 2
- pyruvatefermentationtoethanolII: 1, 0
- 2'-deoxymugineicacidphytosiderophorebiosynthesis: 1, 12
- S-adenosylmethioninebiosynthesis: 1, 12
- ethylenebiosynthesisfrommethionine: 1, 12
- L-cysteinedegradationII: 1, 0
- cellulosebiosynthesis: 1, 53
- sulfatereductionI(assimilatory): 1, 4
- sulfatereductionIII(dissimilatory): 1, 4
- sulfateactivationforsulfonation: 1, 4
- sulfiteoxidationIII: 1, 4
- asparaginedegradationI: 1, 7
- Cholinebiosynthesis: 1, 17
- glycolateandglyoxylatedegradationI: 1, 2
- PCbiosynthesis: 1, 5
- glycogenbiosynthesisII(fromUDP-D-Glucose): 1, 14
- UDP-galactosebiosynthesis(salvagepathwayfromgalactoseusingUDP-glucose): 1, 14
- PEbiosynthesis: 1, 4
- mevalonatedegradation: 1, 5
- tetrahydrofolatebiosynthesisII: 1, 7
- glycinebiosynthesisIV: 1, 3
- sucrosedegradationI: 1, 22
- glutamatedependentacidresistance: 1, 10
- asparaginebiosynthesisII: 1, 9
- glutamatebiosynthesisV: 1, 2
- prolinebiosynthesis: 1, 8
- thioredoxinpathway: 1, 50
- xylanbiosynthesis: 1, 25
- PRPPbiosynthesisI: 1, 8
- phosphatidylcholinebiosynthesisI: 1, 2
- cholinebiosynthesisIII: 1, 2
- phenylalaninebiosynthesisI: 1, 10
- glutamatebiosynthesisIV: 1, 6
- tyrosinedegradationIII: 1, 0
- chlorophyllless thanigreater thanaless than/igreater thanbiosynthesisI: 1, 4
- sulfiteoxidationIV: 1, 2
- Fe(III)-reductionandFe(II)transport: 1, 9
- acetyl-CoAbiosynthesis(fromcitrate): 1, 11
- 4-hydroxyphenylpyruvatebiosynthesis: 1, 0
- lipid-independentphytatebiosynthesis: 1, 4
- Triacylglycerolbiosynthesis: 1, 31
- digalactosyldiacylglycerolbiosynthesis: 1, 7
- Lysophosphatidylglycerolbiosynthesis: 1, 0
- Phosphatidylinositolbiosynthesis: 1, 5

Biomass reaction Biomass_tx: 0.198098 pPHE + 0.167373 pHIS + 0.226147 pGLU + 0.341537 pLYS + 0.33684 pSER + 0.385554 pASP + 0.207132 pTYR + 0.142032 pMET + 0.00534007 pLEU + 0.158572 pVAL + 0.232604 pALA + 0.132549 pGLN + 0.145426 pILE + 0.144716 pASN + 0.236522 pTHR + 0.177173 pARG + 0.230941 pGLY => Protein_biomass

Biomass reaction AraCoreBiomass: 0.237379 pPHE + 0.771152 FattyAcid + 0.263721 sCIT + 0.206566 pTHR + 0.352527 Glycerol + 0.317162 sGLU + 0.248709 pARG + 0.0787758 pHIS + 1.8 K + 0.00569181 sFUM + 0.244231 pASP + 0.256442 pLYS + 0.455158 sALA + 0.348854 sGLN + 0.58 Mg + 5.24035 Cellulose + 0.29439 pGLN + 0.066457 sSUC + 0.108684 pMET + 1.13494 Xylan + 0.429659 sMAL + 0.140571 sSUCROSE + 0.164931 pILE + 0.737378 Starch + 0.165404 pTYR + 0.88 Ca + 0.359404 pLEU + 0.206566 pGLY + 0.45611 pALA + 0.29439 pGLU + 0.364526 pSER + 0.0936481 sASP + 0.244231 pASN + 0.0963597 sGABA + 0.312042 pVAL =>